One subsystem of 483.52 (emmamglass/PATHGENN), a genome-scale metabolic model of Neisseria cinerea: 12 reactions and 13 genes.
The model file names no subsystems; reactions are grouped by the subsystem or pathway that their identifiers have in BiGG, VMH, KEGG or MetaCyc, so a group may be only a fragment of its pathway.
The model names genes by KEGG entries, such as ncz:NCTC10294_01167. These are probably homologs, not this organism's own genes.

- apo-ACP + CoA <=> Adenosine 3-5-bisphosphate + ACP in the cytosol. CoA:apo-[acyl-carrier-protein] pantetheinephosphotransferase (EC 2.7.8.-, 2.7.8.7), encoded by ncz:NCTC10294_01167 or ncz:NCTC10294_01248.
- PAN + ATP <=> 4-phosphopantothenate + ADP + H+ in the cytosol. ATP:pantothenate 4'-phosphotransferase (EC 2.7.1.33), encoded by ncz:NCTC10294_01398.
- 4-phosphopantothenate + CTP + L-Cysteine => PPi + CMP + 2 H+ + (R)-4'-Phosphopantothenoyl-L-cysteine in the cytosol. (R)-4'-Phosphopantothenate:L-Cysteine Ligase (EC 6.3.2.5), encoded by ncz:NCTC10294_01124.
- N-Pantothenoylcysteine + ATP <=> (R)-4'-Phosphopantothenoyl-L-cysteine + ADP + H+ in the cytosol. ATP:pantothenate 4'-phosphotransferase (EC 2.7.1.33), encoded by ncz:NCTC10294_01398.
- (R)-4'-Phosphopantothenoyl-L-cysteine + H+ => CO2 + Phosphopantetheine in the cytosol. N-[(R)-4'-Phosphopantothenoyl]-L-cysteine carboxy-lyase (EC 4.1.1.36), encoded by ncz:NCTC10294_01124.
- Pantetheine + ATP <=> Phosphopantetheine + ADP + H+ in the cytosol. ATP:pantothenate 4'-phosphotransferase (EC 2.7.1.33, 2.7.1.34), encoded by ncz:NCTC10294_01398.
- ATP + Phosphopantetheine => PPi + Dephospho-CoA in the cytosol. Pantetheine-Phosphate Adenylyltransferase (EC 2.7.7.3), encoded by ncz:NCTC10294_01342.
- Dephospho-CoA + ATP => ADP + CoA + H+ in the cytosol. Dephospho-Coa Kinase (EC 2.7.1.24), encoded by asu:Asuc_0609 or ncz:NCTC10294_00044.
- 2 Pyruvate + H+ => ALCTT + CO2 in the cytosol. Acetolactate Synthase (EC 2.2.1.6), encoded by ncz:NCTC10294_01042 or ncz:NCTC10294_01041 or rub:GBA63_11955.
- NADPH + H+ + ALCTT <=> NADP + 2,3-Dihydroxy-isovalerate in the cytosol. 2,3-Dihydroxy-3-Methylbutanoate:Nadp+ Oxidoreductase (Isomerizing) (EC 1.1.1.86), encoded by ncz:NCTC10294_01039.
- 2,3-Dihydroxy-isovalerate => H2O + 3-Methyl-2-oxobutanoate in the cytosol. 2,3-Dihydroxy-3-methylbutanoate hydro-lyase (EC 4.2.1.9), encoded by ncz:NCTC10294_00744.
- H2O + 3-Methyl-2-oxobutanoate + 5-10-Methylenetetrahydrofolate <=> 2-Dehydropantoate + Tetrahydrofolate in the cytosol. 3-CH3-2-OXOBUTANOATE-OH-CH3-XFER-RXN (EC 2.1.2.11), encoded by ncz:NCTC10294_00924.

Genes: ncz:NCTC10294_01167, ncz:NCTC10294_01248, asu:Asuc_0609, ncz:NCTC10294_00044, ncz:NCTC10294_00744, ncz:NCTC10294_01398, ncz:NCTC10294_01124, ncz:NCTC10294_01042, ncz:NCTC10294_01041, rub:GBA63_11955, ncz:NCTC10294_01342, ncz:NCTC10294_01039, ncz:NCTC10294_00924

Subsystem: Pantothenate and CoA biosynthesis